SRR9205813.asm1 (Gibbons-Lab/2021_microbiome_course_data): Nucleotide Metabolism
Organism: an organism or community that the file does not name
40 reactions and 16 genes.
The model file names no subsystems; reactions are grouped by the subsystem or pathway that their identifiers have in BiGG, VMH, KEGG or MetaCyc, so a group may be only a fragment of its pathway.

1. Adenylate kinase (Inorganic triphosphate), EC 2.7.4.3
   AMP + Inorganic triphosphate <=> ADP + Diphosphate  (cytosol)
   Genes: k141_35_10

2. Adenylate kinase (Inorganic triphosphate)
   AMP + Inorganic triphosphate <=> ADP + Diphosphate  (cytosol)
   Genes: k141_35_10

3. NCAIR synthetase and NCAIR mutase
   5-amino-1-(5-phospho-D-ribosyl)imidazole + ATP + Bicarbonate => 5-amino-1-(5-phospho-D-ribosyl)imidazole-4-carboxylate + ADP + H+ + Phosphate  (cytosol)
   Genes: k141_80_30

4. Aspartate carbamoyltransferase
   L-Aspartate + Carbamoyl phosphate => N-Carbamoyl-L-aspartate + H+ + Phosphate  (cytosol)
   Genes: k141_73_516

5. ATP pyridoxal 5'-phosphotransferase
   ATP + Pyridoxamine => ADP + Pyridoxamine 5'-phosphate + H+  (cytosol)
   Genes: k141_73_620

6. DTTP cytidine 5'-phosphotransferase
   Cytidine + DTTP <=> CMP + DTDP + H+  (cytosol)
   Genes: k141_22_102

7. CMP deaminase, EC 3.5.4.12
   CMP + H2O + H+ => Ammonium + UMP  (cytosol)
   Genes: k141_20_140 or k141_52_132

8. CTP synthase  NH3, EC 6.3.4.2
   ATP + Ammonium + UTP => ADP + CTP + 2 H+ + Phosphate  (cytosol)
   Genes: k141_82_68

9. Cytidine kinase (ATP)
   ATP + Cytidine => ADP + CMP + H+  (cytosol)
   Genes: k141_22_102

10. Cytidine kinase (GTP)
   Cytidine + GTP => CMP + GDP + H+  (cytosol)
   Genes: k141_22_102

11. Cytidylate kinase (dCMP,dGTP)
   Cytidine + DGTP <=> CMP + DGDP + H+  (cytosol)
   Genes: k141_22_102

12. DATP cytidine 5'-phosphotransferase
   Cytidine + DATP => CMP + DADP + H+  (cytosol)
   Genes: k141_22_102

13. DATP uridine 5'-phosphotransferase
   DATP + Uridine => DADP + UMP + H+  (cytosol)
   Genes: k141_22_102

14. DCTP cytidine 5'-phosphotransferase
   Cytidine + DCTP => CMP + DCDP + H+  (cytosol)
   Genes: k141_22_102

15. DGTP uridine 5'-phosphotransferase
   DGTP + Uridine => DGDP + UMP + H+  (cytosol)
   Genes: k141_22_102

16. Dihydoorotic acid dehydrogenase NAD
   (S)-Dihydroorotate + NAD+ => H+ + NADH + Orotate  (cytosol)
   Genes: k141_87_94 and k141_87_95

17. DTTP uridine 5'-phosphotransferase
   DTTP + Uridine => DTDP + UMP + H+  (cytosol)
   Genes: k141_22_102

18. DUTP cytidine 5'-phosphotransferase
   Cytidine + DUTP => CMP + DUDP + H+  (cytosol)
   Genes: k141_22_102

19. DUTP uridine 5'-phosphotransferase
   DUTP + Uridine => DUDP + UMP + H+  (cytosol)
   Genes: k141_22_102

20. Glutamyl-tRNA synthetase
   ATP + L-Glutamate + TRNA (Glu) => AMP + L-Glutamyl-tRNA(Glu) + Diphosphate  (cytosol)
   Genes: k141_67_73

21. 5-Methylcytosine aminohydrolase, EC 3.5.4.1
   5-Methylcytosine + H2O + H+ => Ammonium + Thymine  (cytosol)
   Genes: k141_21_117

22. Purine-nucleoside phosphorylase (Adenosine)
   Adenosine + Phosphate <=> Adenine + Alpha-D-Ribose 1-phosphate  (cytosol)
   Genes: k141_35_92

23. Purine-nucleoside phosphorylase (Deoxyadenosine)
   Deoxyadenosine + Phosphate <=> 2-Deoxy-D-ribose 1-phosphate + Adenine  (cytosol)
   Genes: k141_35_92

24. Deoxyuridine phosphorylase
   Deoxyuridine + Phosphate <=> 2-Deoxy-D-ribose 1-phosphate + Uracil  (cytosol)
   Genes: k141_35_92

25. Purine-nucleoside phosphorylase (Deoxyguanosine)
   Deoxyguanosine + Phosphate <=> 2-Deoxy-D-ribose 1-phosphate + Guanine  (cytosol)
   Genes: k141_35_92

26. Purine-nucleoside phosphorylase (Deoxyinosine)
   Deoxyinosine + Phosphate <=> 2-Deoxy-D-ribose 1-phosphate + Hypoxanthine  (cytosol)
   Genes: k141_35_92

27. Purine-nucleoside phosphorylase (Inosine)
   Inosine + Phosphate <=> Hypoxanthine + Alpha-D-Ribose 1-phosphate  (cytosol)
   Genes: k141_35_92

28. Purine-nucleoside phosphorylase (Xanthosine)
   Phosphate + Xanthosine <=> Alpha-D-Ribose 1-phosphate + Xanthine  (cytosol)
   Genes: k141_35_92

29. Pyrimidine-nucleoside phosphorylase (cytosine)
   Cytidine + Phosphate <=> Cytosine + Alpha-D-Ribose 1-phosphate  (cytosol)

30. Purine-nucleoside phosphorylase (Guanosine)
   Guanosine + Phosphate => Guanine + Alpha-D-Ribose 1-phosphate  (cytosol)
   Genes: k141_35_92

31. Thymidine kinase (ATP:thymidine)
   ATP + Thymidine => ADP + DTMP + H+  (cytosol)
   Genes: k141_21_66

32. UTP cytidine 5'-phosphotransferase
   Cytidine + UTP => CMP + UDP + H+  (cytosol)
   Genes: k141_22_102

33. DCTP uridine 5'-phosphotransferase
   DCTP + Uridine => DCDP + UMP + H+  (cytosol)
   Genes: k141_22_102

34. UTP uridine 5'-phosphotransferase
   Uridine + UTP => UDP + UMP + H+  (cytosol)
   Genes: k141_22_102

35. Uridine kinase (ATP:Uridine)
   ATP + Uridine => ADP + UMP + H+  (cytosol)
   Genes: k141_22_102

36. Uridine kinase (GTP:Uridine)
   GTP + Uridine => GDP + UMP + H+  (cytosol)
   Genes: k141_22_102

37. Uridine kinase (ITP:Uridine)
   ITP + Uridine => IDP + UMP + H+  (cytosol)
   Genes: k141_22_102

38. ITP cytidine 5'-phosphotransferase
   Cytidine + ITP => CMP + IDP + H+  (cytosol)
   Genes: k141_62_281

39. Deoxyuridine kinase (ATP:Deoxyuridine)
   ATP + Deoxyuridine => ADP + DUMP + H+  (cytosol)
   Genes: k141_21_66

40. 5'-nucleotidase (dUMP)
   DUMP + H2O => Deoxyuridine + Phosphate  (cytosol)
   Genes: k141_21_66 or k141_38_17